Fructose and mannose metabolism - Pseudoalteromonas sp. PS1M3
KEGG pathway psps00051
Organism: Pseudoalteromonas sp. PS1M3 (Prokaryotes > Bacteria > other Gammaproteobacteria > Pseudoalteromonas)
The steps and any description are KEGG's general ones. This genome's genes are matched to them by orthology.
Only part of this genome's gene assignments is listed here.
Class: Metabolism > Carbohydrate metabolism

## GDP-Man biosynthesis, Man => GDP-Man (module M01015, partly present)
Step 1: D-Mannose => D-Mannose 6-phosphate. Reaction R01326.
Step 2: D-Mannose 6-phosphate <=> D-Mannose 1-phosphate (R01818, EC 5.4.2.8). Catalysed by phosphomannomutase: PS1M3_04220.
Step 3: D-Mannose 1-phosphate => GDP-mannose. GTP + D-Mannose 1-phosphate <=> Diphosphate + GDP-mannose (R00885, EC 2.7.7.13). Catalysed by mannose-1-phosphate guanylyltransferase: manC (PS1M3_00880), manB (PS1M3_04210).

## Further reactions
- D-Fructose 1,6-bisphosphate => D-Fructose 6-phosphate. D-Fructose 1,6-bisphosphate + H2O <=> D-Fructose 6-phosphate + Orthophosphate (R00762, EC 3.1.3.11). Catalysed by fructose-1,6-bisphosphatase I: fbp (PS1M3_04440).
- D-Fructose 1,6-bisphosphate <=> D-Glyceraldehyde 3-phosphate. D-Fructose 1,6-bisphosphate <=> Glycerone phosphate + D-Glyceraldehyde 3-phosphate (R01068, EC 4.1.2.13). Catalysed by fructose-bisphosphate aldolase, class II: fba (PS1M3_25060).
- D-Glyceraldehyde 3-phosphate <=> Glycerone phosphate (R01015, EC 5.3.1.1). Catalysed by triosephosphate isomerase (TIM): tpiA (PS1M3_08940).
- D-Fructose 1-phosphate <=> Glycerone phosphate + D-Glyceraldehyde (R02568, EC 4.1.2.13). Catalysed by fructose-bisphosphate aldolase, class II: fba.
- Mannitol <=> D-Fructose. Mannitol + NAD+ <=> D-Fructose + NADH + H+ (R00868, EC 1.1.1.67). Catalysed by mannitol 2-dehydrogenase: uxuB (PS1M3_35370).
